Alanine and aspartate metabolism in Bdellovibrio bacteriovorus W
Subsystem of AGORA2 Bdellovibrio bacteriovorus W, a genome-scale metabolic model of Bdellovibrio bacteriovorus W, version 2.01. It holds 5 reactions and 6 genes.

- L-alanine + glyoxylate => Glycine + Pyruvate in the cytosol. Alanine glyoxylate aminotransferase (irreversible) (EC 2.6.1.44), encoded by BDW_RS07645 and unknown gene.
- L-alanine <=> D-alanine in the cytosol. Alanine Racemase (EC 5.1.1.1), encoded by BDW_RS11275.
- 2 D-alanine + ATP => ADP + D-Alanyl-D-alanine + H+ + phosphate in the cytosol. D-alanine--D-alanine ligase (EC 6.3.2.4), no gene assigned.
- L-aspartate => Fumarate + Ammonium in the cytosol. L-aspartase (EC 4.3.1.1), encoded by BDW_RS10310.
- 2-Oxoglutarate + L-aspartate <=> L-glutamate + Oxaloacetate in the cytosol. Aspartate Transaminase (EC 2.6.1.1), encoded by BDW_RS03120 or BDW_RS03090 or BDW_RS02140.